SRR9206367.asm1 (Gibbons-Lab/2021_microbiome_course_data): Alanine and Aspartate Metabolism
Organism: an organism or community that the file does not name
9 reactions and 10 genes.
The model file names no subsystems; reactions are grouped by the subsystem or pathway that their identifiers have in BiGG, VMH, KEGG or MetaCyc, so a group may be only a fragment of its pathway.

- L-Alanine ⇌ D-Alanine in the cytosol. Alanine racemase (EC 5.1.1.1), encoded by k141_23_167 or k141_61_40.
- 2-Oxoglutarate + L-Alanine ⇌ L-Glutamate + Pyruvate in the cytosol. L-alanine transaminase (EC 2.6.1.2), encoded by k141_1_66.
- 2-Oxoglutarate + L-Aspartate ⇌ L-Glutamate + Oxaloacetate in the cytosol. Aspartate transaminase (EC 2.6.1.1), encoded by k141_1_66 or k141_42_24 or k141_42_40.
- L-Asparagine + H2O → L-Aspartate + Ammonium in the periplasm. L-asparaginase (EC 3.5.1.1, 3.5.1.38, 3.5.5.4), encoded by k141_35_115.
- L-Asparagine + H2O → L-Aspartate + Ammonium in the cytosol. L-asparaginase (EC 3.5.1.1, 3.5.1.38, 3.5.5.4), encoded by k141_35_115 or k141_43_393.
- L-Aspartate + ATP + L-Glutamine + H2O → AMP + L-Asparagine + L-Glutamate + H+ + Diphosphate in the cytosol. Asparagine synthase (glutamine-hydrolysing) (EC 6.3.5.4), encoded by k141_15_35 or k141_43_393.
- L-Aspartate + ATP + Ammonium → AMP + L-Asparagine + H+ + Diphosphate in the cytosol. Asparagine synthetase (EC 6.3.1.1, 6.3.5.4), encoded by k141_15_35.
- L-Aspartate + H2O + O2 → Hydrogen peroxide + Ammonium + Oxaloacetate in the cytosol. L-aspartate oxidase (EC 1.4.3.16, 1.4.3.2), encoded by k141_43_295.
- L-Aspartate → Fumarate + Ammonium in the cytosol. L-aspartase (EC 4.3.1.1), encoded by k141_23_175.

Genes: k141_23_167, k141_61_40, k141_1_66, k141_35_115, k141_43_393, k141_15_35, k141_43_295, k141_23_175, k141_42_24, k141_42_40